Nucleotide salvage pathway in Acinetobacter baumannii OIFC065
Subsystem of AGORA2 Acinetobacter baumannii OIFC065, a genome-scale metabolic model of Acinetobacter baumannii OIFC065, version 2.01. It holds 3 reactions and 2 genes.

1. Guanine Phosphoribosyltransferase, EC 2.4.2.22, 2.4.2.7, 2.4.2.8
   Guanine + 5-Phospho-alpha-D-ribose 1-diphosphate => GMP + Diphosphate  (cytosol)
   Genes: ACIN5065_RS04785

2. Hypoxanthine Phosphoribosyltransferase (Hypoxanthine), EC 2.4.2.8
   Hypoxanthine + 5-Phospho-alpha-D-ribose 1-diphosphate => IMP + Diphosphate  (cytosol)
   Genes: ACIN5065_RS04785

3. uracil phosphoribosyltransferase, EC 2.4.2.9
   5-Phospho-alpha-D-ribose 1-diphosphate + uracil => Diphosphate + UMP  (cytosol)
   Genes: unknown gene and ACIN5065_RS16230

Genes: ACIN5065_RS04785, ACIN5065_RS16230